One subsystem of Fig3A_workspace (cristalzucsd/Achromobacter_xylosoxidans), a genome-scale metabolic model of Achromobacter: 3 reactions and 2 genes.
The model file names no subsystems; reactions are grouped by the subsystem or pathway that their identifiers have in BiGG, VMH, KEGG or MetaCyc, so a group may be only a fragment of its pathway.

reaction | equation | compartment | EC | gene rule | PMID
N-acetyl-D-mannosamine kinase | N-Acetyl-D-mannosamine + ATP -> N-Acetyl-D-mannosamine 6-phosphate + ADP + H+ | cytosol | - | G_fig_222_273_peg_5749 | -
Hexokinase (D-fructose:ATP) | ATP + D-Fructose -> ADP + D-Fructose 6-phosphate + H+ | cytosol | - | - | -
Salicylate NADH oxygen oxidoreductase 1-hydroxylating | 2 H+ + NADH + O2 + Salicylate -> Catechol + CO2 + H2O + NAD+ | cytosol | - | G_fig_222_273_peg_1117 | -

Subsystem: Carbohydrate Metabolism